N-hydroxy-L-pipecolate biosynthesis in an organism or community that the file does not name
Subsystem of L_lactis_NZ9000 (DriesClose/Validation-PaRMMoSaHN), a genome-scale metabolic model of an organism or community that the file does not name. It holds 4 reactions and 1 gene.

- 2 H+ + NADH + 1-Pyrroline-2-carboxylate -> NAD + L-Proline in the cytosol. L-proline:NAD+ 2-oxidoreductase (EC 1.5.1.49, 1.5.1.1), encoded by KDHFCO_06010. KEGG R01246; MetaNetX MNXR106883.
- 2 H+ + NADPH + 1-Pyrroline-2-carboxylate -> NADP + L-Proline in the cytosol. L-proline:NADP+ 2-oxidoreductase (EC 1.5.1.49, 1.5.1.1), encoded by KDHFCO_06010. KEGG R01249; MetaNetX MNXR106884.
- NAD + L-Pipecolate -> 2 H+ + NADH + delta1-Piperideine-2-carboxylate in the cytosol. L-Pipecolate:NAD+ 2-oxidoreductase (EC 1.5.1.49, 1.5.1.1), encoded by KDHFCO_06010. KEGG R02201; MetaNetX MNXR94712.
- NADP + L-Pipecolate -> 2 H+ + NADPH + delta1-Piperideine-2-carboxylate in the cytosol. L-Pipecolate:NADP+ 2-oxidoreductase (EC 1.5.1.49, 1.5.1.1), encoded by KDHFCO_06010. KEGG R02203; MetaNetX MNXR94711.